Mevalonate Branch of Isoprenoid Biosynthesis in Lactiplantibacillus plantarum WCFS1
Subsystem of Lactobacillus plantarum WCFS1 SEED model (ModelSEED/ProjectNotebooks), a genome-scale metabolic model of Lactiplantibacillus plantarum WCFS1. It holds 11 reactions and 10 genes.

- H2O + Acetyl-CoA + Acetoacetyl-CoA => CoA + H+ + HMG-CoA in the cytosol. (S)-3-Hydroxy-3-methylglutaryl-CoA acetoacetyl-CoA-lyase (EC 2.3.3.10), encoded by peg.1722.
- 2 NADPH + 2 H+ + HMG-CoA => 2 NADP + CoA + Mevalonic acid in the cytosol. (R)-Mevalonate:NADP+ oxidoreductase (CoA acylating) (EC 1.1.1.34), encoded by peg.375.
- ATP + Mevalonic acid <=> ADP + 5-phosphomevalonate in the cytosol. ATP:(R)-mevalonate 5-phosphotransferase (EC 2.7.1.36), encoded by peg.1442.
- ATP + 5-phosphomevalonate <=> ADP + 5-diphosphomevalonate in the cytosol. ATP:(R)-5-phosphomevalonate phosphotransferase (EC 2.7.4.2), encoded by peg.1440.
- ATP + 5-diphosphomevalonate => ADP + Phosphate + CO2 + Isopentenyldiphosphate in the cytosol. ATP:(R)-5-diphosphomevalonate carboxy-lyase (dehydrating) (EC 4.1.1.33), encoded by peg.1441.
- Isopentenyldiphosphate <=> DMAPP in the cytosol. Isopentenyl-diphosphate delta3-delta2-isomerase (EC 5.3.3.2), encoded by peg.1439.
- 7 Isopentenyldiphosphate + trans,trans,cis-Geranylgeranyl diphosphate => 7 PPi + Bactoprenyl diphosphate in the cytosol. di-trans,poly-cis-Decaprenyl-diphosphate:isopentenyl-diphosphate (EC 2.5.1.31), encoded by peg.1708.
- Isopentenyldiphosphate + Farnesyldiphosphate => PPi + trans,trans,cis-Geranylgeranyl diphosphate in the cytosol. Farnesyl diphosphate:Isopentenyl diphosphate farnesyl transferase (EC 2.5.1.-), encoded by peg.1708.
- Pyruvate + H+ + Glyceraldehyde3-phosphate => CO2 + 1-deoxy-D-xylulose5-phosphate in the cytosol. 1-Deoxy-D-xylulose-5-phosphate pyruvate-lyase (carboxylating) (EC 2.2.1.7), encoded by peg.2160.
- CTP + 2-C-methyl-D-erythritol4-phosphate <=> PPi + 4--cytidine5-diphospho-2-C-methyl-D-erythritol in the cytosol. CTP: 2-C-Methyl-D-erythritol 4-phosphate cytidylyltransferase (EC 2.7.7.60), encoded by peg.1510.
- ATP + 4--cytidine5-diphospho-2-C-methyl-D-erythritol <=> ADP + 2-phospho-4--cytidine5-diphospho-2-C-methyl-D-erythritol in the cytosol. ATP: 4-(Cytidine 5'-diphospho)-2-C-methyl-D-erythritol (EC 2.7.1.148), encoded by peg.386.

Genes: peg.1722, peg.386, peg.1439, peg.1708, peg.2160, peg.1440, peg.1442, peg.1441, peg.375, peg.1510